A KEGG organism pathway
Organism: Burkholderia mayonis (Prokaryotes > Bacteria > Betaproteobacteria > Burkholderia) (part 2 of 2)
Projected from a reference pathway through KEGG orthologs, so not all of it need apply to this organism.

[Reaction sequence 15]
9) Cobalt-precorrin 6 => Cobalt-dihydro-precorrin 6. Cobalt-precorrin 6 + NADH + H+ <=> Cobalt-dihydro-precorrin 6 + NAD+ (R05812, EC 1.3.1.106). Catalysed by precorrin-6A/cobalt-precorrin-6A reductase: WS70_08295.
10) Cobalt-dihydro-precorrin 6 => Cobalt-precorrin 7. Cobalt-dihydro-precorrin 6 + S-Adenosyl-L-methionine <=> Cobalt-precorrin 7 + S-Adenosyl-L-homocysteine + CO2 (R07774, EC 2.1.1.196). Catalysed by precorrin-6B C5,15-methyltransferase / cobalt-precorrin-6B C5,C15-methyltransferase: WS70_08285.
11) Cobalt-precorrin 7 => Cobalt-precorrin 8. Cobalt-precorrin 7 + S-Adenosyl-L-methionine <=> Cobalt-precorrin 8 + S-Adenosyl-L-homocysteine (R07775, EC 2.1.1.289). Catalysed by precorrin-6B C5,15-methyltransferase / cobalt-precorrin-6B C5,C15-methyltransferase: WS70_08285.
12) Cobalt-precorrin 8 <=> Cobyrinate (R05814, EC 5.4.99.60). Catalysed by precorrin-8X/cobalt-precorrin-8 methylmutase: WS70_08275.
13) Cobyrinate => Cob(II)yrinate a,c diamide. Cobyrinate + 2 L-Glutamine + 2 ATP + 2 H2O <=> Cob(II)yrinate a,c diamide + 2 L-Glutamate + 2 ADP + 2 Orthophosphate (R05815, EC 6.3.5.11). Catalysed by cobyrinic acid a,c-diamide synthase: WS70_08205.

[Reaction sequence 16 (genes listed for only part of it)]
1) Uroporphyrinogen III => Precorrin 2. Reaction R03194 (WS70_04760, WS70_23905, WS70_05000), as in step 1 of reaction sequence 15.
2) Precorrin 2 => Precorrin 3A. S-Adenosyl-L-methionine + Precorrin 2 <=> S-Adenosyl-L-homocysteine + Precorrin 3A + H+ (R03948, EC 2.1.1.130). Catalysed by precorrin-2/cobalt-factor-2 C20-methyltransferase: WS70_08270.
3) Precorrin 3A => Precorrin 3B. Precorrin 3A + Oxygen + NADH + H+ <=> Precorrin 3B + NAD+ + H2O (R05217, EC 1.14.13.83). Catalysed by precorrin-3B synthase: WS70_08280.
4) Precorrin 3B => Precorrin 4. S-Adenosyl-L-methionine + Precorrin 3B <=> S-Adenosyl-L-homocysteine + Precorrin 4 (R05180, EC 2.1.1.131). Catalysed by cobalt-precorrin 5A hydrolase / cobalt-factor III methyltransferase / precorrin-3B C17-methyltransferase: WS70_08265.
5) Precorrin 4 => Precorrin 5. S-Adenosyl-L-methionine + Precorrin 4 <=> S-Adenosyl-L-homocysteine + Precorrin 5 (R05181, EC 2.1.1.133). Catalysed by precorrin-4/cobalt-precorrin-4 C11-methyltransferase: WS70_08305.
6) Precorrin 5 => Precorrin 6X. Reaction R05219. No gene is listed for this step.
7) Precorrin 6X => Precorrin 6Y. Precorrin 6Y + NADP+ <=> Precorrin 6X + NADPH + H+ (R05150, EC 1.3.1.54). Catalysed by precorrin-6A/cobalt-precorrin-6A reductase: WS70_08295.
8) Precorrin 6Y => Precorrin 8X. 2 S-Adenosyl-L-methionine + Precorrin 6Y <=> 2 S-Adenosyl-L-homocysteine + Precorrin 8X + CO2 (R05149, EC 2.1.1.132). Catalysed by precorrin-6B C5,15-methyltransferase / cobalt-precorrin-6B C5,C15-methyltransferase: WS70_08285.
9) Precorrin 8X <=> Hydrogenobyrinate (R05177, EC 5.4.99.61). Catalysed by precorrin-8X/cobalt-precorrin-8 methylmutase: WS70_08275.
10) Hydrogenobyrinate => Hydrogenobyrinate a,c diamide. Hydrogenobyrinate + 2 L-Glutamine + 2 ATP + 2 H2O <=> Hydrogenobyrinate a,c diamide + 2 Orthophosphate + 2 L-Glutamate + 2 ADP (R05224, EC 6.3.5.9). Catalysed by cobyrinic acid a,c-diamide synthase: WS70_08205.
11) Hydrogenobyrinate a,c diamide => Cob(II)yrinate a,c diamide. Hydrogenobyrinate a,c diamide + Cobalt ion + ATP + H2O <=> Cob(II)yrinate a,c diamide + Orthophosphate + ADP + H+ (R05227, EC 6.6.1.2). Catalysed by cobaltochelatase CobN: WS70_08230.

[Reaction sequence 17 (genes listed for only part of it)]
1) Malonyl-[acyl-carrier protein] => Malonyl-[acp] methyl ester. S-Adenosyl-L-methionine + Malonyl-[acyl-carrier protein] <=> S-Adenosyl-L-homocysteine + Malonyl-[acp] methyl ester (R09543, EC 2.1.1.197). Catalysed by malonyl-CoA O-methyltransferase: WS70_15190.
2) Malonyl-[acp] methyl ester => 3-Ketoglutaryl-[acp] methyl ester. Malonyl-[acp] methyl ester + Malonyl-[acyl-carrier protein] <=> 3-Ketoglutaryl-[acp] methyl ester + CO2 + Acyl-carrier protein (R10115, EC 2.3.1.179). Catalysed by 3-oxoacyl-[acyl-carrier-protein] synthase II: WS70_05490.
3) 3-Ketoglutaryl-[acp] methyl ester => 3-Hydroxyglutaryl-[acp] methyl ester. 3-Ketoglutaryl-[acp] methyl ester + NADPH + H+ <=> 3-Hydroxyglutaryl-[acp] methyl ester + NADP+ (R10116, EC 1.1.1.100). Catalysed by 3-oxoacyl-[acyl-carrier protein] reductase: fabG (WS70_05015), fabG (WS70_05480), WS70_11980, WS70_21720, WS70_23990.
4) 3-Hydroxyglutaryl-[acp] methyl ester => Enoylglutaryl-[acp] methyl ester. 3-Hydroxyglutaryl-[acp] methyl ester <=> Enoylglutaryl-[acp] methyl ester + H2O (R10117, EC 4.2.1.59). Catalysed by 3-hydroxyacyl-[acyl-carrier-protein] dehydratase: fabZ (WS70_06925).
5) Enoylglutaryl-[acp] methyl ester => Glutaryl-[acp] methyl ester. Enoylglutaryl-[acp] methyl ester + NADPH + H+ <=> Glutaryl-[acp] methyl ester + NADP+ (R10118, EC 1.3.1.10). Catalysed by enoyl-[acyl-carrier protein] reductase I: WS70_06615, WS70_20935.
6) Glutaryl-[acp] methyl ester => 3-Ketopimeloyl-[acp] methyl ester. Glutaryl-[acp] methyl ester + Malonyl-[acyl-carrier protein] <=> 3-Ketopimeloyl-[acp] methyl ester + CO2 + Acyl-carrier protein (R10119, EC 2.3.1.179). Catalysed by 3-oxoacyl-[acyl-carrier-protein] synthase II: WS70_05490.
7) 3-Ketopimeloyl-[acp] methyl ester => 3-Hydroxypimeloyl-[acp] methyl ester. 3-Ketopimeloyl-[acp] methyl ester + NADPH + H+ <=> 3-Hydroxypimeloyl-[acp] methyl ester + NADP+ (R10120, EC 1.1.1.100). Catalysed by 3-oxoacyl-[acyl-carrier protein] reductase: fabG, WS70_11980, WS70_21720, WS70_23990.
8) 3-Hydroxypimeloyl-[acp] methyl ester => Enoylpimeloyl-[acp] methyl ester. 3-Hydroxypimeloyl-[acp] methyl ester <=> Enoylpimeloyl-[acp] methyl ester + H2O (R10121, EC 4.2.1.59). Catalysed by 3-hydroxyacyl-[acyl-carrier-protein] dehydratase: fabZ.
9) Enoylpimeloyl-[acp] methyl ester => Pimeloyl-[acyl-carrier protein] methyl ester. Enoylpimeloyl-[acp] methyl ester + NADPH + H+ <=> Pimeloyl-[acyl-carrier protein] methyl ester + NADP+ (R10122, EC 1.3.1.10). Catalysed by enoyl-[acyl-carrier protein] reductase I: WS70_06615, WS70_20935.
10) Pimeloyl-[acyl-carrier protein] methyl ester => Pimeloyl-[acyl-carrier protein]. Reaction R09725. No gene is listed for this step.

[Reaction sequence 18 (genes listed for only part of it)]
1) GTP => 2,5-Diamino-6-(5-phospho-D-ribosylamino)pyrimidin-4(3H)-one. GTP + 4 H2O <=> Formate + 2,5-Diamino-6-(5-phospho-D-ribosylamino)pyrimidin-4(3H)-one + 2 Orthophosphate (R00425, EC 3.5.4.25). Catalysed by GTP cyclohydrolase II: WS70_21830, WS70_23200; 3,4-dihydroxy 2-butanone 4-phosphate synthase / GTP cyclohydrolase II: WS70_13280.
2) 2,5-Diamino-6-(5-phospho-D-ribosylamino)pyrimidin-4(3H)-one => 5-Amino-6-(5'-phosphoribosylamino)uracil. 2,5-Diamino-6-(5-phospho-D-ribosylamino)pyrimidin-4(3H)-one + H2O <=> 5-Amino-6-(5'-phosphoribosylamino)uracil + Ammonia (R03459, EC 3.5.4.26). Catalysed by diaminohydroxyphosphoribosylaminopyrimidine deaminase / 5-amino-6-(5-phosphoribosylamino)uracil reductase: WS70_13180.
3) 5-Amino-6-(5'-phosphoribosylamino)uracil => 5-Amino-6-(5'-phospho-D-ribitylamino)uracil. 5-Amino-6-(5'-phospho-D-ribitylamino)uracil + NADP+ <=> 5-Amino-6-(5'-phosphoribosylamino)uracil + NADPH + H+ (R03458, EC 1.1.1.193). Catalysed by diaminohydroxyphosphoribosylaminopyrimidine deaminase / 5-amino-6-(5-phosphoribosylamino)uracil reductase: WS70_13180.
4) 5-Amino-6-(5'-phospho-D-ribitylamino)uracil => 5-Amino-6-(1-D-ribitylamino)uracil. Reaction R07280. No gene is listed for this step.
5) New starting compound: D-Ribulose 5-phosphate => L-3,4-Dihydroxybutan-2-one 4-phosphate. D-Ribulose 5-phosphate <=> L-3,4-Dihydroxybutan-2-one 4-phosphate + Formate (R07281, EC 4.1.99.12). Catalysed by 3,4-dihydroxy 2-butanone 4-phosphate synthase: WS70_14345; 3,4-dihydroxy 2-butanone 4-phosphate synthase / GTP cyclohydrolase II: WS70_13280.
6) 5-Amino-6-(1-D-ribitylamino)uracil + L-3,4-Dihydroxybutan-2-one 4-phosphate => 6,7-Dimethyl-8-(D-ribityl)lumazine. 5-Amino-6-(1-D-ribitylamino)uracil + L-3,4-Dihydroxybutan-2-one 4-phosphate <=> 6,7-Dimethyl-8-(D-ribityl)lumazine + 2 H2O + Orthophosphate (R04457, EC 2.5.1.78). Catalysed by 6,7-dimethyl-8-ribityllumazine synthase: WS70_13285, WS70_24285.
7) 6,7-Dimethyl-8-(D-ribityl)lumazine => Riboflavin. 2 6,7-Dimethyl-8-(D-ribityl)lumazine <=> Riboflavin + 5-Amino-6-(1-D-ribitylamino)uracil (R00066, EC 2.5.1.9). Catalysed by riboflavin synthase: WS70_13185.
8) Riboflavin => FMN. ATP + Riboflavin <=> ADP + FMN (R00549, EC 2.7.1.26). Catalysed by riboflavin kinase / FMN adenylyltransferase: WS70_04575.
9) FMN => FAD. ATP + FMN <=> Diphosphate + FAD (R00161, EC 2.7.7.2). Catalysed by riboflavin kinase / FMN adenylyltransferase: WS70_04575.

[Reaction sequence 19]
1) L-Glutamine => Carbamoyl phosphate. 2 ATP + L-Glutamine + HCO3- + H2O <=> 2 ADP + Orthophosphate + L-Glutamate + Carbamoyl phosphate (R00575, EC 6.3.5.5). Catalysed by carbamoyl-phosphate synthase large subunit: carB (WS70_10965); carbamoyl-phosphate synthase small subunit: WS70_10975.
2) Carbamoyl phosphate => N-Carbamoyl-L-aspartate. Carbamoyl phosphate + L-Aspartate <=> Orthophosphate + N-Carbamoyl-L-aspartate (R01397, EC 2.1.3.2). Catalysed by aspartate carbamoyltransferase catalytic subunit: pyrB (WS70_13710), WS70_23440.
3) N-Carbamoyl-L-aspartate => (S)-Dihydroorotate. (S)-Dihydroorotate + H2O <=> N-Carbamoyl-L-aspartate (R01993, EC 3.5.2.3). Catalysed by dihydroorotase: WS70_03185, WS70_13705.
4) (S)-Dihydroorotate => Orotate. (S)-Dihydroorotate + Quinone <=> Orotate + Hydroquinone (R01868, EC 1.3.5.2). Catalysed by dihydroorotate dehydrogenase: WS70_09515.
5) Orotate + 5-Phospho-alpha-D-ribose 1-diphosphate => Orotidine 5'-phosphate. Orotidine 5'-phosphate + Diphosphate <=> Orotate + 5-Phospho-alpha-D-ribose 1-diphosphate (R01870, EC 2.4.2.10). Catalysed by orotate phosphoribosyltransferase: WS70_01375.
6) Orotidine 5'-phosphate => UMP. Orotidine 5'-phosphate <=> UMP + CO2 (R00965, EC 4.1.1.23). Catalysed by orotidine-5'-phosphate decarboxylase: pyrF (WS70_02960).

[Reaction sequence 20 (genes listed for only part of it)]
1) L-Tryptophan => L-Formylkynurenine. L-Tryptophan + Oxygen <=> L-Formylkynurenine (R00678, EC 1.13.11.11). Catalysed by tryptophan 2,3-dioxygenase: WS70_04220.
2) L-Formylkynurenine => L-Kynurenine. L-Formylkynurenine + H2O <=> Formate + L-Kynurenine (R01959, EC 3.5.1.9). Catalysed by arylformamidase: WS70_04230.
3) L-Kynurenine => 3-Hydroxy-L-kynurenine. Reaction R01960. No gene is listed for this step.
4) 3-Hydroxy-L-kynurenine => 3-Hydroxyanthranilate. 3-Hydroxy-L-kynurenine + H2O <=> 3-Hydroxyanthranilate + L-Alanine (R02668, EC 3.7.1.3). Catalysed by kynureninase: WS70_04225.
5) 3-Hydroxyanthranilate => 2-Amino-3-carboxymuconate semialdehyde. Reaction R02665. No gene is listed for this step.
6) 2-Amino-3-carboxymuconate semialdehyde => Quinolinate. Quinolinate + H2O <=> 2-Amino-3-carboxymuconate semialdehyde (R04293). Non-enzymatic.
7) Quinolinate => Nicotinate D-ribonucleotide. Reaction R03348 (WS70_04605), as in step 3 of reaction sequence 6.
8) Nicotinate D-ribonucleotide => Deamino-NAD+. Reaction R03005 (WS70_12005), as in step 4 of reaction sequence 6.
9) Deamino-NAD+ => NAD+. Reaction R00257 (WS70_05045), as in step 5 of reaction sequence 6.

[Reaction sequence 21 (genes listed for only part of it)]
1) Sulfur-carrier protein => Adenylyl-[sulfur-carrier protein]. Reaction R07459. No gene is listed for this step.
2) Adenylyl-[sulfur-carrier protein] => Thiocarboxy-[sulfur-carrier protein]. Reaction R07461. No gene is listed for this step.
3) New starting compound: Glycine => Iminoglycine. Glycine + Oxygen <=> Iminoglycine + Hydrogen peroxide (R07463, EC 1.4.3.19). Catalysed by glycine oxidase: WS70_01875.
4) 1-Deoxy-D-xylulose 5-phosphate + Iminoglycine + Thiocarboxy-[sulfur-carrier protein] => 2-[(2R,5Z)-2-Carboxy-4-methylthiazol-5(2H)-ylidene]ethyl phosphate. 1-Deoxy-D-xylulose 5-phosphate + Iminoglycine + Thiocarboxy-[sulfur-carrier protein] <=> 2-[(2R,5Z)-2-Carboxy-4-methylthiazol-5(2H)-ylidene]ethyl phosphate + Sulfur-carrier protein + 2 H2O (R10247, EC 2.8.1.10). Catalysed by thiazole synthase: WS70_01885.
5) 2-[(2R,5Z)-2-Carboxy-4-methylthiazol-5(2H)-ylidene]ethyl phosphate => 2-(2-Carboxy-4-methylthiazol-5-yl)ethyl phosphate. Reaction R09977. No gene is listed for this step.
6) New starting compound: Aminoimidazole ribotide => 4-Amino-2-methyl-5-(phosphooxymethyl)pyrimidine. Aminoimidazole ribotide + S-Adenosyl-L-methionine <=> 4-Amino-2-methyl-5-(phosphooxymethyl)pyrimidine + 5'-Deoxyadenosine + L-Methionine + Formate + CO (R03472, EC 4.1.99.17). Catalysed by phosphomethylpyrimidine synthase: WS70_11275.
7) 4-Amino-2-methyl-5-(phosphooxymethyl)pyrimidine => 4-Amino-5-hydroxymethyl-2-methylpyrimidine diphosphate. ATP + 4-Amino-2-methyl-5-(phosphooxymethyl)pyrimidine <=> ADP + 4-Amino-5-hydroxymethyl-2-methylpyrimidine diphosphate (R04509, EC 2.7.4.7). Catalysed by hydroxymethylpyrimidine/phosphomethylpyrimidine kinase: WS70_06760, WS70_13740, WS70_23070.
8) 4-Amino-5-hydroxymethyl-2-methylpyrimidine diphosphate + 2-(2-Carboxy-4-methylthiazol-5-yl)ethyl phosphate => Thiamin monophosphate. 4-Amino-5-hydroxymethyl-2-methylpyrimidine diphosphate + 2-(2-Carboxy-4-methylthiazol-5-yl)ethyl phosphate <=> Thiamin monophosphate + Diphosphate + CO2 (R10712, EC 2.5.1.3). Catalysed by thiamine-phosphate pyrophosphorylase: WS70_01890.
9) Thiamin monophosphate => Thiamin diphosphate. ATP + Thiamin monophosphate <=> ADP + Thiamin diphosphate (R00617, EC 2.7.4.16). Catalysed by thiamine-monophosphate kinase: WS70_02980.

[Reaction sequence 22 (genes listed for only part of it)]
1) D-Erythrose 4-phosphate <=> 4-Phospho-D-erythronate. Reaction R01825. No gene is listed for this step.
2) 4-Phospho-D-erythronate <=> 2-Oxo-3-hydroxy-4-phosphobutanoate. Reaction R04210. No gene is listed for this step.
3) 2-Oxo-3-hydroxy-4-phosphobutanoate <=> O-Phospho-4-hydroxy-L-threonine. O-Phospho-4-hydroxy-L-threonine + 2-Oxoglutarate <=> 2-Oxo-3-hydroxy-4-phosphobutanoate + L-Glutamate (R05085, EC 2.6.1.52). Catalysed by phosphoserine aminotransferase: WS70_12645.
4) O-Phospho-4-hydroxy-L-threonine => 2-Amino-3-oxo-4-phosphonooxybutyrate. O-Phospho-4-hydroxy-L-threonine + NAD+ <=> 2-Amino-3-oxo-4-phosphonooxybutyrate + NADH + H+ (R05681, EC 1.1.1.262). Catalysed by 4-hydroxythreonine-4-phosphate dehydrogenase: pdxA (WS70_14440).
5) 2-Amino-3-oxo-4-phosphonooxybutyrate => 3-Amino-2-oxopropyl phosphate. 2-Amino-3-oxo-4-phosphonooxybutyrate <=> 3-Amino-2-oxopropyl phosphate + CO2 (R07406, EC 1.1.1.262). Catalysed by 4-hydroxythreonine-4-phosphate dehydrogenase: pdxA.
6) 3-Amino-2-oxopropyl phosphate => Pyridoxine phosphate. 3-Amino-2-oxopropyl phosphate + 1-Deoxy-D-xylulose 5-phosphate <=> Pyridoxine phosphate + Orthophosphate + 2 H2O (R05838, EC 2.6.99.2). Catalysed by pyridoxine 5-phosphate synthase: WS70_05550.
7) Pyridoxine phosphate => Pyridoxal phosphate. Pyridoxine phosphate + Oxygen <=> Hydrogen peroxide + Pyridoxal phosphate (R00278, EC 1.4.3.5). Catalysed by pyridoxamine 5'-phosphate oxidase: WS70_04260.

[Reaction sequence 23 (genes listed for only part of it)]
1) Tetrahydrofolate => 5,10-Methylenetetrahydrofolate. 5,10-Methylenetetrahydrofolate + Glycine + H2O <=> Tetrahydrofolate + L-Serine (R00945, EC 2.1.2.1). Catalysed by glycine hydroxymethyltransferase: glyA (WS70_14065), glyA (WS70_20235).
2) 5,10-Methylenetetrahydrofolate <=> 5,10-Methenyltetrahydrofolate. 5,10-Methylenetetrahydrofolate + NADP+ <=> 5,10-Methenyltetrahydrofolate + NADPH (R01220, EC 1.5.1.5). Catalysed by methylenetetrahydrofolate dehydrogenase (NADP+) / methenyltetrahydrofolate cyclohydrolase: WS70_06210.
3) 5,10-Methenyltetrahydrofolate <=> 10-Formyltetrahydrofolate. 5,10-Methenyltetrahydrofolate + H2O <=> 10-Formyltetrahydrofolate + H+ (R01655, EC 3.5.4.9). Catalysed by methylenetetrahydrofolate dehydrogenase (NADP+) / methenyltetrahydrofolate cyclohydrolase: WS70_06210.
4) 10-Formyltetrahydrofolate => Tetrahydrofolate. Reaction R00943. No gene is listed for this step.

[Further reactions]
- Demethylmenaquinol => Menaquinol. Demethylmenaquinol + S-Adenosyl-L-methionine <=> Menaquinol + S-Adenosyl-L-homocysteine (R09736, EC 2.1.1.163). Catalysed by demethylmenaquinone methyltransferase / 2-methoxy-6-polyprenyl-1,4-benzoquinol methylase: WS70_14555.
- Coproporphyrin III => Fe-coproporphyrin III. Fe-coproporphyrin III + 2 H+ <=> Coproporphyrin III + Fe2+ (R11329, EC 4.99.1.9). Catalysed by protoporphyrin/coproporphyrin ferrochelatase: WS70_03555.
- D-Glucose 1-phosphate => UDP-glucose. UTP + D-Glucose 1-phosphate <=> Diphosphate + UDP-glucose (R00289, EC 2.7.7.9). Catalysed by UTP--glucose-1-phosphate uridylyltransferase: WS70_03850, WS70_10115, WS70_25565.
- UDP-glucose => UDP-glucuronate. UDP-glucose + H2O + 2 NAD+ <=> UDP-glucuronate + 2 NADH + 2 H+ (R00286, EC 1.1.1.22). Catalysed by UDPglucose 6-dehydrogenase: WS70_12605, WS70_26580.
- L-Gulonate => L-Gulono-1,4-lactone. L-Gulono-1,4-lactone + H2O <=> L-Gulonate (R02933, EC 3.1.1.17). Catalysed by gluconolactonase: WS70_17860.
- Thiamin monophosphate => Thiamine. Thiamin monophosphate + H2O <=> Thiamine + Orthophosphate (R02135, EC 3.1.3.1). Catalysed by alkaline phosphatase: WS70_15635, WS70_15640.
- 3-Aminopropanal => beta-Alanine. 3-Aminopropanal + NAD+ + H2O <=> beta-Alanine + NADH + H+ (R00904, EC 1.2.1.3). Catalysed by aldehyde dehydrogenase (NAD+): WS70_05020, WS70_09040, WS70_17975.
- 8-Amino-7-(carboxyamino)nonanoate => Dethiobiotin. 8-Amino-7-(carboxyamino)nonanoate + ATP <=> Dethiobiotin + ADP + Orthophosphate (R12934, EC 6.3.3.3). Catalysed by dethiobiotin synthetase: WS70_15615.
- Chorismate => 4-Amino-4-deoxychorismate. Chorismate + L-Glutamine <=> 4-Amino-4-deoxychorismate + L-Glutamate (R01716, EC 2.6.1.85). Catalysed by para-aminobenzoate synthetase / 4-amino-4-deoxychorismate lyase: WS70_03585.
- 4-Amino-4-deoxychorismate => 4-Aminobenzoate. 4-Amino-4-deoxychorismate <=> 4-Aminobenzoate + Pyruvate (R05553, EC 4.1.3.38). Catalysed by para-aminobenzoate synthetase / 4-amino-4-deoxychorismate lyase: WS70_03585.
- Phylloquinone => Phylloquinol. Phylloquinone + NADH + H+ <=> Phylloquinol + NAD+ (R03816, EC 1.6.5.2). Catalysed by NAD(P)H dehydrogenase (quinone): WS70_01365, WS70_10040.
- Heme => Heme O. Heme + H2O + trans,trans-Farnesyl diphosphate <=> Heme O + Diphosphate (R07411, EC 2.5.1.141). Catalysed by heme o synthase: WS70_15135.
- Heme O => Heme A. Heme O + H2O + 2 Acceptor <=> Heme A + 2 Reduced acceptor (R07412, EC 1.17.99.9). Catalysed by heme a synthase: WS70_15140.
- GTP => 7,8-Dihydroneopterin 3'-triphosphate. GTP + H2O <=> 7,8-Dihydroneopterin 3'-triphosphate + Formate (R00424, EC 3.5.4.16). Catalysed by GTP cyclohydrolase IA: WS70_17885; GTP cyclohydrolase IB: WS70_26230.
- 7,8-Dihydroneopterin 3'-triphosphate => 6-Pyruvoyltetrahydropterin. 7,8-Dihydroneopterin 3'-triphosphate <=> 6-Pyruvoyltetrahydropterin + Triphosphate (R04286, EC 4.2.3.12). Catalysed by 6-pyruvoyltetrahydropterin/6-carboxytetrahydropterin synthase: WS70_16765.
- 4-Methyl-5-(2-phosphooxyethyl)thiazole + 4-Amino-5-hydroxymethyl-2-methylpyrimidine diphosphate => Thiamin monophosphate. 4-Amino-5-hydroxymethyl-2-methylpyrimidine diphosphate + 4-Methyl-5-(2-phosphooxyethyl)thiazole <=> Diphosphate + Thiamin monophosphate (R03223, EC 2.5.1.3). Catalysed by thiamine-phosphate pyrophosphorylase: WS70_01890.
- Menaquinone => Menaquinol. Menaquinone + H+ + NADH <=> Menaquinol + NAD+ (R02964, EC 1.6.5.2). Catalysed by NAD(P)H dehydrogenase (quinone): WS70_01365, WS70_10040.
- NAD+ => NADP+. ATP + NAD+ <=> ADP + NADP+ (R00104, EC 2.7.1.23). Catalysed by NAD+ kinase: ppnK (WS70_03545).
- Dihydrofolate <=> Folate. Dihydrofolate + NAD+ <=> Folate + NADH + H+ (R02235, EC 1.5.1.3). Catalysed by dihydrofolate reductase: WS70_12440.
- Folate => Tetrahydrofolate. Tetrahydrofolate + 2 NAD+ <=> Folate + 2 NADH + 2 H+ (R00937, EC 1.5.1.3). Catalysed by dihydrofolate reductase: WS70_12440.
- Tetrahydrofolate <=> THF-L-glutamate. ATP + Tetrahydrofolate + L-Glutamate <=> ADP + Orthophosphate + THF-L-glutamate (R00942, EC 6.3.2.17). Catalysed by dihydrofolate synthase / folylpolyglutamate synthase: WS70_25900.
- Folate => Tetrahydrofolate. Tetrahydrofolate + 2 NADP+ <=> Folate + 2 NADPH + 2 H+ (R00940, EC 1.5.1.3). Catalysed by dihydrofolate reductase: WS70_12440.
- Dihydrofolate <=> Folate. Dihydrofolate + NADP+ <=> Folate + NADPH + H+ (R02236, EC 1.5.1.3). Catalysed by dihydrofolate reductase: WS70_12440.
- 4-Amino-5-hydroxymethyl-2-methylpyrimidine => 4-Amino-2-methyl-5-(phosphooxymethyl)pyrimidine. ATP + 4-Amino-5-hydroxymethyl-2-methylpyrimidine <=> ADP + 4-Amino-2-methyl-5-(phosphooxymethyl)pyrimidine (R03471, EC 2.7.1.49). Catalysed by hydroxymethylpyrimidine/phosphomethylpyrimidine kinase: WS70_06760, WS70_13740, WS70_23070.
- 5-(2-Hydroxyethyl)-4-methylthiazole => 4-Methyl-5-(2-phosphooxyethyl)thiazole. ATP + 5-(2-Hydroxyethyl)-4-methylthiazole <=> ADP + 4-Methyl-5-(2-phosphooxyethyl)thiazole (R04448, EC 2.7.1.50). Catalysed by hydroxyethylthiazole kinase: WS70_23270.
- Enzyme N6-(dihydrolipoyl)lysine <=> Enzyme N6-(lipoyl)lysine. Enzyme N6-(dihydrolipoyl)lysine + NAD+ <=> Enzyme N6-(lipoyl)lysine + NADH + H+ (R07618, EC 1.8.1.4). Catalysed by dihydrolipoyl dehydrogenase: WS70_06235, WS70_09770, WS70_28270.
- Pyridoxal <=> Pyridoxal phosphate. ATP + Pyridoxal <=> ADP + Pyridoxal phosphate (R00174, EC 2.7.1.35). Catalysed by pyridoxine kinase: WS70_05700.
- L-Methionine => S-Adenosyl-L-methionine. Orthophosphate + Diphosphate + S-Adenosyl-L-methionine <=> ATP + L-Methionine + H2O (R00177, EC 2.5.1.6). Catalysed by S-adenosylmethionine synthetase: WS70_16585.
- Nicotinamide => Nicotinate. Nicotinamide + H2O <=> Nicotinate + Ammonia (R01268, EC 3.5.1.19). Catalysed by nicotinamidase/pyrazinamidase: WS70_07465.
- Nicotinate => Nicotinate D-ribonucleotide. Nicotinate D-ribonucleotide + Diphosphate + ADP + Orthophosphate <=> Nicotinate + 5-Phospho-alpha-D-ribose 1-diphosphate + ATP + H2O + H+ (R01724, EC 6.3.4.21). Catalysed by nicotinate phosphoribosyltransferase: WS70_05370, WS70_14180.
- Cob(I)alamin => Cobamide coenzyme. ATP + Cob(I)alamin <=> Triphosphate + Cobamide coenzyme (R01492, EC 2.5.1.17). Catalysed by cob(I)alamin adenosyltransferase: WS70_03500; cob(I)alamin adenosyltransferase: WS70_08210.
- Pyridoxine <=> Pyridoxine phosphate. ATP + Pyridoxine <=> ADP + Pyridoxine phosphate (R01909, EC 2.7.1.35). Catalysed by pyridoxine kinase: WS70_05700.
- 3-(4-Hydroxyphenyl)pyruvate => Homogentisate. 3-(4-Hydroxyphenyl)pyruvate + Oxygen <=> Homogentisate + CO2 (R02521, EC 1.13.11.27). Catalysed by 4-hydroxyphenylpyruvate dioxygenase: WS70_01395, WS70_23420.
- L-Cysteine => [Enzyme]-S-sulfanylcysteine. [Enzyme]-cysteine + L-Cysteine <=> [Enzyme]-S-sulfanylcysteine + L-Alanine (R07460, EC 2.8.1.7). Catalysed by cysteine desulfurase: WS70_06280.
- Reduced FMN => Dimethylbenzimidazole. Reduced FMN + Oxygen <=> Dimethylbenzimidazole + D-Erythrose 4-phosphate + H2O (R09083, EC 1.13.11.79). Catalysed by 5,6-dimethylbenzimidazole synthase: WS70_13950.
- 7,8-Dihydrobiopterin => Tetrahydrobiopterin. Tetrahydrobiopterin + NADP+ <=> 7,8-Dihydrobiopterin + NADPH + H+ (R11765, EC 1.5.1.3). Catalysed by dihydrofolate reductase: WS70_12440.
- THF-polyglutamate <=> THF-polyglutamate. ATP + THF-polyglutamate(n) + L-Glutamate <=> ADP + Orthophosphate + THF-polyglutamate(n+1) (R04241, EC 6.3.2.17). Catalysed by dihydrofolate synthase / folylpolyglutamate synthase: WS70_25900.

[Other genes on the map]
- WS70_05925: sterol-binding protein [K24843]

Name of this pathway: Biosynthesis of cofactors - Burkholderia mayonis
KEGG pathway buu01240

[Modules complete in this genome]
- Tetrahydrofolate biosynthesis, GTP => THF (M00126)
- Adenine ribonucleotide biosynthesis, IMP => ADP,ATP (M00049)
- Pyrimidine ribonucleotide biosynthesis, UMP => UDP/UTP,CDP/CTP (M00052)
- NAD biosynthesis, aspartate => quinolinate => NAD (M00115)
- Ubiquinone biosynthesis, prokaryotes, chorismate (+ polyprenyl-PP) => ubiquinol (M00117)
- Glutathione biosynthesis, glutamate => glutathione (M00118)
- Pantothenate biosynthesis, valine/L-aspartate => pantothenate (M00119)
- Coenzyme A biosynthesis, pantothenate => CoA (M00120)
- Heme biosynthesis, plants and bacteria, glutamate => heme (M00121)
- Cobalamin biosynthesis, cobyrinate a,c-diamide => cobalamin (M00122)
- Biotin biosynthesis, pimeloyl-ACP/CoA => biotin (M00123)
- Lipoic acid biosynthesis, plants and bacteria, octanoyl-ACP => dihydrolipoyl-E2/H (M00881)
- Molybdenum cofactor biosynthesis, GTP => molybdenum cofactor (M00880)
- Ubiquinone biosynthesis, O2-independent, prokaryotes, chorismate (+ polyprenyl-PP) => ubiquinol (M00989)
